Model Exported from COBRA Toolbox (emilpaulitz/PCM): Biosynthesis of various nucleotide sugars
Organism: an organism or community that the file does not name
7 reactions and 17 genes.

- dTDP-4-oxo-6-deoxy-D-glucose => dTDP-4-dehydro-beta-L-rhamnose in the chloroplast. dTDP-4-dehydro-6-deoxy-alpha-D-glucose 3,5-epimerase; (EC 5.1.3.13), encoded by Potri.001G112000 or Potri.003G120000 or Potri.018G008800. Evidence and GPR from Uniprot or BRENDA
- NADPH + H+, proton + dTDP-4-dehydro-beta-L-rhamnose => NADP+ + dTDP-L-rhamnose in the chloroplast. dTDP-beta-L-rhamnose:NADP+ 4-oxidoreductase; (EC 1.1.1.133), encoded by Potri.001G112000 or Potri.003G120000 or Potri.018G008800. Evidence and GPR from Uniprot or BRENDA
- GDP-mannose => H2O, water + GDP-4-dehydro-6-deoxy-D-mannose in the chloroplast. GDP-alpha-D-mannose 4,6-hydro-lyase (GDP-4-dehydro-alpha-D-rhamnose-forming); (EC 4.2.1.47), encoded by Potri.005G116200 or Potri.007G013900. Evidence and GPR from Uniprot or BRENDA
- H2O, water + 2 NAD+ + UDP-Glucose => 2 NADH + UDP-glucuronate in the chloroplast. UDP-glucose:NAD+ 6-oxidoreductase (EC 1.1.1.22), encoded by Potri.008G094300 or Potri.010G159800 or Potri.017G092000 or Potri.004G118600. Evidence and GPR from Uniprot or BRENDA
- NADPH + H+, proton + GDP-4-dehydro-6-deoxy-D-mannose => NADP+ + GDP-L-fucose in the chloroplast. GDP-L-fucose:NADP+ 4-oxidoreductase (3,5-epimerizing) (EC 1.1.1.271), encoded by lcl_JAFBII010000013.1_prot_KAH7665011.1_62. Imported from aragem model, gpr from Uniprot
- UDP-Glucose + 2 H+, proton => H2O, water + UDP-4-dehydro-6-deoxy-D-glucose in the chloroplast. UDP-glucose 4,6-hydro-lyase (UDP-4-dehydro-6-deoxy-D-glucose-forming) (EC 4.2.1.76), encoded by Potri.001G383500 or Potri.011G103700 or Potri.006G272700. Evidence and GPR from Uniprot or BRENDA
- Uridine triphosphate + H+, proton + N-Acetyl-alpha-D-glucosamine 1-phosphate => Diphosphate, Pyrophosphate + UDP-N-acetyl-alpha-D-glucosamine in the chloroplast. UTP:N-acetyl-alpha-D-glucosamine-1-phosphate uridylyltransferase (EC 2.7.7.23), encoded by Potri.001G159700 or Potri.003G074700 or Potri.002G077400 or Potri.005G183200. Evidence and GPR from Uniprot or BRENDA